Path2Models BMID000000140636: Fatty acid elongation
Organism: Bacteroides vulgatus (strain ATCC 8482 / DSM 1447 / NCTC 11154)
1 reaction and 3 genes.
The model assigns no subsystems; reactions are grouped by the KEGG pathway of their KEGG reaction, so a group may be only a fragment of its pathway. Arrows are two-way because the pipeline did not curate directions.

1. Palmitoyl-CoA hydrolase, EC 3.1.2.2, 3.1.2.22
   H2O + palmitoyl-CoA <-> H(+) + palmitate + CoA  (intracellular)
   Genes: BVU_RS00045 or BVU_RS07510 or BVU_RS19410